# Fatty acid metabolism - Meiothermus ruber DSM 1279
KEGG pathway mrb01212
Organism: Meiothermus ruber DSM 1279 (Prokaryotes > Bacteria > Deinococcota > Meiothermus)
Genes are placed on KEGG's reference pathway by orthology. The organism may not use every step.
Class: Pathway map

## Fatty acid biosynthesis, elongation (module M00083, complete in this genome)
(1) Acetyl-[acyl-carrier protein] + Malonyl-[acyl-carrier protein] => Acetoacetyl-[acp]. Acetyl-[acyl-carrier protein] + Malonyl-[acyl-carrier protein] <=> Acetoacetyl-[acp] + CO2 + Acyl-carrier protein (R04355, EC 2.3.1.179). Catalysed by 3-oxoacyl-[acyl-carrier-protein] synthase II: Mrub_0675.
(2) Acetoacetyl-[acp] => (3R)-3-Hydroxybutanoyl-[acyl-carrier protein]. (3R)-3-Hydroxybutanoyl-[acyl-carrier protein] + NADP+ <=> Acetoacetyl-[acp] + NADPH + H+ (R04533, EC 1.1.1.100). Catalysed by 3-oxoacyl-[acyl-carrier protein] reductase: Mrub_0664, Mrub_0679, Mrub_2311, Mrub_2561.
(3) (3R)-3-Hydroxybutanoyl-[acyl-carrier protein] => But-2-enoyl-[acyl-carrier protein]. (3R)-3-Hydroxybutanoyl-[acyl-carrier protein] <=> But-2-enoyl-[acyl-carrier protein] + H2O (R04428, EC 4.2.1.59). Catalysed by 3-hydroxyacyl-[acyl-carrier-protein] dehydratase: Mrub_2765.
(4) But-2-enoyl-[acyl-carrier protein] => Butyryl-[acp]. Butyryl-[acp] + NAD+ <=> But-2-enoyl-[acyl-carrier protein] + NADH + H+ (R04429, EC 1.3.1.9). Catalysed by enoyl-[acyl-carrier protein] reductase I: Mrub_0266. Alternatively: Butyryl-[acp] + NADP+ <=> But-2-enoyl-[acyl-carrier protein] + NADPH + H+ (R04430, EC 1.3.1.10). Catalysed by enoyl-[acyl-carrier protein] reductase I: Mrub_0266.
(5) Butyryl-[acp] + Malonyl-[acyl-carrier protein] => 3-Oxohexanoyl-[acp]. Butyryl-[acp] + Malonyl-[acyl-carrier protein] <=> 3-Oxohexanoyl-[acp] + CO2 + Acyl-carrier protein (R04952, EC 2.3.1.179). Catalysed by 3-oxoacyl-[acyl-carrier-protein] synthase II: Mrub_0675.
(6) 3-Oxohexanoyl-[acp] => (3R)-3-Hydroxyhexanoyl-[acyl-carrier protein]. (3R)-3-Hydroxyhexanoyl-[acyl-carrier protein] + NADP+ <=> 3-Oxohexanoyl-[acp] + NADPH + H+ (R04953, EC 1.1.1.100). Catalysed by 3-oxoacyl-[acyl-carrier protein] reductase: Mrub_0664, Mrub_0679, Mrub_2311, Mrub_2561.
(7) (3R)-3-Hydroxyhexanoyl-[acyl-carrier protein] => trans-Hex-2-enoyl-[acp]. (3R)-3-Hydroxyhexanoyl-[acyl-carrier protein] <=> trans-Hex-2-enoyl-[acp] + H2O (R04954, EC 4.2.1.59). Catalysed by 3-hydroxyacyl-[acyl-carrier-protein] dehydratase: Mrub_2765.
(8) trans-Hex-2-enoyl-[acp] => Hexanoyl-[acp]. Hexanoyl-[acp] + NAD+ <=> trans-Hex-2-enoyl-[acp] + NADH + H+ (R04955, EC 1.3.1.9). Catalysed by enoyl-[acyl-carrier protein] reductase I: Mrub_0266. Alternatively: Hexanoyl-[acp] + NADP+ <=> trans-Hex-2-enoyl-[acp] + NADPH + H+ (R04956, EC 1.3.1.10). Catalysed by enoyl-[acyl-carrier protein] reductase I: Mrub_0266.
(9) Hexanoyl-[acp] + Malonyl-[acyl-carrier protein] => 3-Oxooctanoyl-[acp]. Hexanoyl-[acp] + Malonyl-[acyl-carrier protein] <=> 3-Oxooctanoyl-[acp] + CO2 + Acyl-carrier protein (R04957, EC 2.3.1.179). Catalysed by 3-oxoacyl-[acyl-carrier-protein] synthase II: Mrub_0675.
(10) 3-Oxooctanoyl-[acp] => (3R)-3-Hydroxyoctanoyl-[acyl-carrier protein]. (3R)-3-Hydroxyoctanoyl-[acyl-carrier protein] + NADP+ <=> 3-Oxooctanoyl-[acp] + NADPH + H+ (R04536, EC 1.1.1.100). Catalysed by 3-oxoacyl-[acyl-carrier protein] reductase: Mrub_0664, Mrub_0679, Mrub_2311, Mrub_2561.
(11) (3R)-3-Hydroxyoctanoyl-[acyl-carrier protein] => trans-Oct-2-enoyl-[acp]. (3R)-3-Hydroxyoctanoyl-[acyl-carrier protein] <=> trans-Oct-2-enoyl-[acp] + H2O (R04537, EC 4.2.1.59). Catalysed by 3-hydroxyacyl-[acyl-carrier-protein] dehydratase: Mrub_2765.
(12) trans-Oct-2-enoyl-[acp] => Octanoyl-[acp]. Octanoyl-[acp] + NAD+ <=> trans-Oct-2-enoyl-[acp] + NADH + H+ (R04958, EC 1.3.1.9). Catalysed by enoyl-[acyl-carrier protein] reductase I: Mrub_0266. Alternatively: Octanoyl-[acp] + NADP+ <=> trans-Oct-2-enoyl-[acp] + NADPH + H+ (R04959, EC 1.3.1.10). Catalysed by enoyl-[acyl-carrier protein] reductase I: Mrub_0266.
(13) Octanoyl-[acp] + Malonyl-[acyl-carrier protein] => 3-Oxodecanoyl-[acp]. Octanoyl-[acp] + Malonyl-[acyl-carrier protein] <=> 3-Oxodecanoyl-[acp] + CO2 + Acyl-carrier protein (R04960, EC 2.3.1.179). Catalysed by 3-oxoacyl-[acyl-carrier-protein] synthase II: Mrub_0675.
(14) 3-Oxodecanoyl-[acp] => (3R)-3-Hydroxydecanoyl-[acyl-carrier protein]. (3R)-3-Hydroxydecanoyl-[acyl-carrier protein] + NADP+ <=> 3-Oxodecanoyl-[acp] + NADPH (R04534, EC 1.1.1.100). Catalysed by 3-oxoacyl-[acyl-carrier protein] reductase: Mrub_0664, Mrub_0679, Mrub_2311, Mrub_2561.
(15) (3R)-3-Hydroxydecanoyl-[acyl-carrier protein] => trans-Dec-2-enoyl-[acp]. (3R)-3-Hydroxydecanoyl-[acyl-carrier protein] <=> trans-Dec-2-enoyl-[acp] + H2O (R04535, EC 4.2.1.59). Catalysed by 3-hydroxyacyl-[acyl-carrier-protein] dehydratase: Mrub_2765.
(16) trans-Dec-2-enoyl-[acp] => Decanoyl-[acp]. Decanoyl-[acp] + NAD+ <=> trans-Dec-2-enoyl-[acp] + NADH + H+ (R04961, EC 1.3.1.9). Catalysed by enoyl-[acyl-carrier protein] reductase I: Mrub_0266. Alternatively: Decanoyl-[acp] + NADP+ <=> trans-Dec-2-enoyl-[acp] + NADPH + H+ (R04962, EC 1.3.1.10). Catalysed by enoyl-[acyl-carrier protein] reductase I: Mrub_0266.
(17) Decanoyl-[acp] + Malonyl-[acyl-carrier protein] => 3-Oxododecanoyl-[acp]. Decanoyl-[acp] + Malonyl-[acyl-carrier protein] <=> 3-Oxododecanoyl-[acp] + CO2 + Acyl-carrier protein (R04963, EC 2.3.1.179). Catalysed by 3-oxoacyl-[acyl-carrier-protein] synthase II: Mrub_0675.
(18) 3-Oxododecanoyl-[acp] => (3R)-3-Hydroxydodecanoyl-[acyl-carrier protein]. (3R)-3-Hydroxydodecanoyl-[acyl-carrier protein] + NADP+ <=> 3-Oxododecanoyl-[acp] + NADPH + H+ (R04964, EC 1.1.1.100). Catalysed by 3-oxoacyl-[acyl-carrier protein] reductase: Mrub_0664, Mrub_0679, Mrub_2311, Mrub_2561.
(19) (3R)-3-Hydroxydodecanoyl-[acyl-carrier protein] => trans-Dodec-2-enoyl-[acp]. (3R)-3-Hydroxydodecanoyl-[acyl-carrier protein] <=> trans-Dodec-2-enoyl-[acp] + H2O (R04965, EC 4.2.1.59). Catalysed by 3-hydroxyacyl-[acyl-carrier-protein] dehydratase: Mrub_2765.
(20) trans-Dodec-2-enoyl-[acp] => Dodecanoyl-[acyl-carrier protein]. Dodecanoyl-[acyl-carrier protein] + NAD+ <=> trans-Dodec-2-enoyl-[acp] + NADH + H+ (R04724, EC 1.3.1.9). Catalysed by enoyl-[acyl-carrier protein] reductase I: Mrub_0266. Alternatively: Dodecanoyl-[acyl-carrier protein] + NADP+ <=> trans-Dodec-2-enoyl-[acp] + NADPH + H+ (R04725, EC 1.3.1.10). Catalysed by enoyl-[acyl-carrier protein] reductase I: Mrub_0266.
(21) Dodecanoyl-[acyl-carrier protein] + Malonyl-[acyl-carrier protein] => 3-Oxotetradecanoyl-[acp]. Dodecanoyl-[acyl-carrier protein] + Malonyl-[acyl-carrier protein] <=> 3-Oxotetradecanoyl-[acp] + CO2 + Acyl-carrier protein (R04726, EC 2.3.1.179). Catalysed by 3-oxoacyl-[acyl-carrier-protein] synthase II: Mrub_0675.
(22) 3-Oxotetradecanoyl-[acp] => (3R)-3-Hydroxytetradecanoyl-[acyl-carrier protein]. (3R)-3-Hydroxytetradecanoyl-[acyl-carrier protein] + NADP+ <=> 3-Oxotetradecanoyl-[acp] + NADPH + H+ (R04566, EC 1.1.1.100). Catalysed by 3-oxoacyl-[acyl-carrier protein] reductase: Mrub_0664, Mrub_0679, Mrub_2311, Mrub_2561.
(23) (3R)-3-Hydroxytetradecanoyl-[acyl-carrier protein] => trans-Tetradec-2-enoyl-[acp]. (3R)-3-Hydroxytetradecanoyl-[acyl-carrier protein] <=> trans-Tetradec-2-enoyl-[acp] + H2O (R04568, EC 4.2.1.59). Catalysed by 3-hydroxyacyl-[acyl-carrier-protein] dehydratase: Mrub_2765.
(24) trans-Tetradec-2-enoyl-[acp] => Tetradecanoyl-[acp]. Tetradecanoyl-[acp] + NAD+ <=> trans-Tetradec-2-enoyl-[acp] + NADH + H+ (R04966, EC 1.3.1.9). Catalysed by enoyl-[acyl-carrier protein] reductase I: Mrub_0266. Alternatively: Tetradecanoyl-[acp] + NADP+ <=> trans-Tetradec-2-enoyl-[acp] + NADPH + H+ (R04967, EC 1.3.1.10). Catalysed by enoyl-[acyl-carrier protein] reductase I: Mrub_0266.
(25) Tetradecanoyl-[acp] + Malonyl-[acyl-carrier protein] => 3-Oxohexadecanoyl-[acp]. Tetradecanoyl-[acp] + Malonyl-[acyl-carrier protein] <=> 3-Oxohexadecanoyl-[acp] + CO2 + Acyl-carrier protein (R04968, EC 2.3.1.179). Catalysed by 3-oxoacyl-[acyl-carrier-protein] synthase II: Mrub_0675.
(26) 3-Oxohexadecanoyl-[acp] => (3R)-3-Hydroxypalmitoyl-[acyl-carrier protein]. (3R)-3-Hydroxypalmitoyl-[acyl-carrier protein] + NADP+ <=> 3-Oxohexadecanoyl-[acp] + NADPH + H+ (R04543, EC 1.1.1.100). Catalysed by 3-oxoacyl-[acyl-carrier protein] reductase: Mrub_0664, Mrub_0679, Mrub_2311, Mrub_2561.
(27) (3R)-3-Hydroxypalmitoyl-[acyl-carrier protein] => trans-Hexadec-2-enoyl-[acp]. (3R)-3-Hydroxypalmitoyl-[acyl-carrier protein] <=> trans-Hexadec-2-enoyl-[acp] + H2O (R04544, EC 4.2.1.59). Catalysed by 3-hydroxyacyl-[acyl-carrier-protein] dehydratase: Mrub_2765.
(28) trans-Hexadec-2-enoyl-[acp] => Hexadecanoyl-[acp]. Hexadecanoyl-[acp] + NAD+ <=> trans-Hexadec-2-enoyl-[acp] + NADH + H+ (R04969, EC 1.3.1.9). Catalysed by enoyl-[acyl-carrier protein] reductase I: Mrub_0266. Alternatively: Hexadecanoyl-[acp] + NADP+ <=> trans-Hexadec-2-enoyl-[acp] + NADPH + H+ (R04970, EC 1.3.1.10). Catalysed by enoyl-[acyl-carrier protein] reductase I: Mrub_0266.

## beta-Oxidation (module M00087, complete in this genome)
(1) Palmitoyl-CoA => trans-Hexadec-2-enoyl-CoA. Palmitoyl-CoA + FAD <=> trans-Hexadec-2-enoyl-CoA + FADH2 (R01279, EC 1.3.8.7). Catalysed by acyl-CoA dehydrogenase: Mrub_0762, Mrub_1096, Mrub_2115.
(2) trans-Hexadec-2-enoyl-CoA <=> (S)-3-Hydroxyhexadecanoyl-CoA. (S)-3-Hydroxyhexadecanoyl-CoA <=> trans-Hexadec-2-enoyl-CoA + H2O (R04738, EC 4.2.1.17). Catalysed by enoyl-CoA hydratase: Mrub_1795.
(3) (S)-3-Hydroxyhexadecanoyl-CoA <=> 3-Oxopalmitoyl-CoA. (S)-3-Hydroxyhexadecanoyl-CoA + NAD+ <=> 3-Oxopalmitoyl-CoA + NADH + H+ (R04737, EC 1.1.1.35). Catalysed by 3-hydroxyacyl-CoA dehydrogenase: Mrub_1466.
(4) 3-Oxopalmitoyl-CoA <=> Tetradecanoyl-CoA + Acetyl-CoA. Tetradecanoyl-CoA + Acetyl-CoA <=> CoA + 3-Oxopalmitoyl-CoA (R03991, EC 2.3.1.16). Catalysed by acetyl-CoA acyltransferase: Mrub_2266.
(5) Tetradecanoyl-CoA => trans-Tetradec-2-enoyl-CoA. Tetradecanoyl-CoA + FAD <=> trans-Tetradec-2-enoyl-CoA + FADH2 (R03990, EC 1.3.8.7). Catalysed by acyl-CoA dehydrogenase: Mrub_0762, Mrub_1096, Mrub_2115.
(6) trans-Tetradec-2-enoyl-CoA <=> (S)-3-Hydroxytetradecanoyl-CoA. (S)-3-Hydroxytetradecanoyl-CoA <=> trans-Tetradec-2-enoyl-CoA + H2O (R04740, EC 4.2.1.17). Catalysed by enoyl-CoA hydratase: Mrub_1795.
(7) (S)-3-Hydroxytetradecanoyl-CoA <=> 3-Oxotetradecanoyl-CoA. (S)-3-Hydroxytetradecanoyl-CoA + NAD+ <=> 3-Oxotetradecanoyl-CoA + NADH (R04739, EC 1.1.1.35). Catalysed by 3-hydroxyacyl-CoA dehydrogenase: Mrub_1466.
(8) 3-Oxotetradecanoyl-CoA <=> Lauroyl-CoA + Acetyl-CoA. Lauroyl-CoA + Acetyl-CoA <=> CoA + 3-Oxotetradecanoyl-CoA (R03858, EC 2.3.1.16). Catalysed by acetyl-CoA acyltransferase: Mrub_2266.
(9) Lauroyl-CoA => 2-trans-Dodecenoyl-CoA. Lauroyl-CoA + FAD <=> 2-trans-Dodecenoyl-CoA + FADH2 (R03857, EC 1.3.8.7). Catalysed by acyl-CoA dehydrogenase: Mrub_0762, Mrub_1096, Mrub_2115.
(10) 2-trans-Dodecenoyl-CoA <=> (S)-3-Hydroxydodecanoyl-CoA. (S)-3-Hydroxydodecanoyl-CoA <=> 2-trans-Dodecenoyl-CoA + H2O (R04170, EC 4.2.1.17). Catalysed by enoyl-CoA hydratase: Mrub_1795.
(11) (S)-3-Hydroxydodecanoyl-CoA <=> 3-Oxododecanoyl-CoA. (S)-3-Hydroxydodecanoyl-CoA + NAD+ <=> 3-Oxododecanoyl-CoA + NADH + H+ (R04741, EC 1.1.1.35). Catalysed by 3-hydroxyacyl-CoA dehydrogenase: Mrub_1466.
(12) 3-Oxododecanoyl-CoA <=> Decanoyl-CoA + Acetyl-CoA. Decanoyl-CoA + Acetyl-CoA <=> CoA + 3-Oxododecanoyl-CoA (R04742, EC 2.3.1.16). Catalysed by acetyl-CoA acyltransferase: Mrub_2266.
(13) Decanoyl-CoA => trans-Dec-2-enoyl-CoA. Decanoyl-CoA + FAD <=> trans-Dec-2-enoyl-CoA + FADH2 (R04754, EC 1.3.8.7). Catalysed by acyl-CoA dehydrogenase: Mrub_0762, Mrub_1096, Mrub_2115.
(14) trans-Dec-2-enoyl-CoA <=> (S)-Hydroxydecanoyl-CoA. (S)-Hydroxydecanoyl-CoA <=> trans-Dec-2-enoyl-CoA + H2O (R04744, EC 4.2.1.17). Catalysed by enoyl-CoA hydratase: Mrub_1795.
(15) (S)-Hydroxydecanoyl-CoA <=> 3-Oxodecanoyl-CoA. (S)-Hydroxydecanoyl-CoA + NAD+ <=> 3-Oxodecanoyl-CoA + NADH + H+ (R04743, EC 1.1.1.35). Catalysed by 3-hydroxyacyl-CoA dehydrogenase: Mrub_1466.
(16) 3-Oxodecanoyl-CoA <=> Octanoyl-CoA + Acetyl-CoA. Octanoyl-CoA + Acetyl-CoA <=> CoA + 3-Oxodecanoyl-CoA (R03778, EC 2.3.1.16). Catalysed by acetyl-CoA acyltransferase: Mrub_2266.
(17) Octanoyl-CoA => trans-Oct-2-enoyl-CoA. Octanoyl-CoA + FAD <=> trans-Oct-2-enoyl-CoA + FADH2 (R03777, EC 1.3.8.7). Catalysed by acyl-CoA dehydrogenase: Mrub_0762, Mrub_1096, Mrub_2115.
(18) trans-Oct-2-enoyl-CoA <=> (S)-3-Hydroxyoctanoyl-CoA. (S)-3-Hydroxyoctanoyl-CoA <=> trans-Oct-2-enoyl-CoA + H2O (R04746, EC 4.2.1.17). Catalysed by enoyl-CoA hydratase: Mrub_1795.
(19) (S)-3-Hydroxyoctanoyl-CoA <=> 3-Oxooctanoyl-CoA. (S)-3-Hydroxyoctanoyl-CoA + NAD+ <=> 3-Oxooctanoyl-CoA + NADH + H+ (R04745, EC 1.1.1.35). Catalysed by 3-hydroxyacyl-CoA dehydrogenase: Mrub_1466.
(20) 3-Oxooctanoyl-CoA <=> Hexanoyl-CoA + Acetyl-CoA. Hexanoyl-CoA + Acetyl-CoA <=> CoA + 3-Oxooctanoyl-CoA (R04747, EC 2.3.1.16). Catalysed by acetyl-CoA acyltransferase: Mrub_2266.
(21) Hexanoyl-CoA => trans-Hex-2-enoyl-CoA. Hexanoyl-CoA + FAD <=> trans-Hex-2-enoyl-CoA + FADH2 (R04751, EC 1.3.8.7). Catalysed by acyl-CoA dehydrogenase: Mrub_0762, Mrub_1096, Mrub_2115.
(22) trans-Hex-2-enoyl-CoA <=> (S)-Hydroxyhexanoyl-CoA. (S)-Hydroxyhexanoyl-CoA <=> trans-Hex-2-enoyl-CoA + H2O (R04749, EC 4.2.1.17). Catalysed by enoyl-CoA hydratase: Mrub_1795.
(23) (S)-Hydroxyhexanoyl-CoA <=> 3-Oxohexanoyl-CoA. (S)-Hydroxyhexanoyl-CoA + NAD+ <=> 3-Oxohexanoyl-CoA + NADH + H+ (R04748, EC 1.1.1.35). Catalysed by 3-hydroxyacyl-CoA dehydrogenase: Mrub_1466.
(24) 3-Oxohexanoyl-CoA <=> Butanoyl-CoA + Acetyl-CoA. Acetyl-CoA + Butanoyl-CoA <=> CoA + 3-Oxohexanoyl-CoA (R01177, EC 2.3.1.16, 2.3.1.9). Catalysed by acetyl-CoA C-acetyltransferase: Mrub_1917; acetyl-CoA acyltransferase: Mrub_2266.
(25) Butanoyl-CoA <=> Crotonoyl-CoA. Butanoyl-CoA + FAD <=> FADH2 + Crotonoyl-CoA (R01175, EC 1.3.8.7). Catalysed by acyl-CoA dehydrogenase: Mrub_0762, Mrub_1096, Mrub_2115.
(26) Crotonoyl-CoA <=> (S)-3-Hydroxybutanoyl-CoA. (S)-3-Hydroxybutanoyl-CoA <=> Crotonoyl-CoA + H2O (R03026, EC 4.2.1.17). Catalysed by enoyl-CoA hydratase: Mrub_1795.
(27) (S)-3-Hydroxybutanoyl-CoA <=> Acetoacetyl-CoA. (S)-3-Hydroxybutanoyl-CoA + NAD+ <=> Acetoacetyl-CoA + NADH + H+ (R01975, EC 1.1.1.35). Catalysed by 3-hydroxyacyl-CoA dehydrogenase: Mrub_1466.
(28) Acetoacetyl-CoA <=> Acetyl-CoA. 2 Acetyl-CoA <=> CoA + Acetoacetyl-CoA (R00238, EC 2.3.1.16, 2.3.1.9). Catalysed by acetyl-CoA C-acetyltransferase: Mrub_1917; acetyl-CoA acyltransferase: Mrub_2266.

## Fatty acid biosynthesis, initiation (module M00082, complete in this genome)
(1) Acetyl-CoA => Malonyl-CoA. ATP + Acetyl-CoA + HCO3- <=> ADP + Orthophosphate + Malonyl-CoA (R00742, EC 6.4.1.2). Catalysed by acetyl-CoA carboxylase, biotin carboxylase subunit: Mrub_1544; acetyl-CoA carboxylase carboxyl transferase subunit alpha: Mrub_2201; acetyl-CoA carboxylase carboxyl transferase subunit beta: Mrub_2200; acetyl-CoA carboxylase biotin carboxyl carrier protein: Mrub_1543.
(2) Malonyl-CoA => Malonyl-[acyl-carrier protein]. Malonyl-CoA + Acyl-carrier protein <=> CoA + Malonyl-[acyl-carrier protein] (R01626, EC 2.3.1.39). Catalysed by [acyl-carrier-protein] S-malonyltransferase: Mrub_0665.
(3) From the substrate of step 1: Acetyl-CoA => Acetyl-[acyl-carrier protein]. Reaction R01624. No gene is listed for this step.
(4) Acetyl-[acyl-carrier protein] + Malonyl-[acyl-carrier protein] => Acetoacetyl-[acp]. Reaction R04355 (Mrub_0675), as in step 1 of module M00083.
  Alternative to steps 3-4: Acetyl-CoA + Malonyl-[acyl-carrier protein] => Acetoacetyl-[acp]. Acetyl-CoA + Malonyl-[acyl-carrier protein] <=> Acetoacetyl-[acp] + CoA + CO2 (R10707, EC 2.3.1.180). Catalysed by 3-oxoacyl-[acyl-carrier-protein] synthase III: Mrub_0666, Mrub_1671.

## Further reactions
  Hexadecanoic acid => Palmitoyl-CoA. ATP + Hexadecanoic acid + CoA <=> AMP + Palmitoyl-CoA + Diphosphate (R01280, EC 6.2.1.3). Catalysed by long-chain-fatty-acid---CoA ligase: Mrub_0136, Mrub_1592, Mrub_2375.
  Hexadecanoyl-[acp] => 3-Oxostearoyl-[acp]. Hexadecanoyl-[acp] + Malonyl-[acyl-carrier protein] <=> 3-Oxostearoyl-[acp] + Acyl-carrier protein + CO2 (R07762, EC 2.3.1.179). Catalysed by 3-oxoacyl-[acyl-carrier-protein] synthase II: Mrub_0675.
  3-Oxostearoyl-[acp] => (3R)-3-Hydroxyoctadecanoyl-[acyl-carrier protein]. 3-Oxostearoyl-[acp] + NADPH + H+ <=> (3R)-3-Hydroxyoctadecanoyl-[acyl-carrier protein] + NADP+ (R07763, EC 1.1.1.100). Catalysed by 3-oxoacyl-[acyl-carrier protein] reductase: Mrub_0664, Mrub_0679, Mrub_2311, Mrub_2561.
  (3R)-3-Hydroxyoctadecanoyl-[acyl-carrier protein] => (2E)-Octadecenoyl-[acp]. (3R)-3-Hydroxyoctadecanoyl-[acyl-carrier protein] <=> (2E)-Octadecenoyl-[acp] + H2O (R07764, EC 2.3.1.-, 4.2.1.-). Catalysed by 3-hydroxyacyl-[acyl-carrier-protein] dehydratase: Mrub_2765.
  (2E)-Octadecenoyl-[acp] => Octadecanoyl-[acyl-carrier protein]. (2E)-Octadecenoyl-[acp] + NADH + H+ <=> Octadecanoyl-[acyl-carrier protein] + NAD+ (R07765, EC 1.3.1.9). Catalysed by enoyl-[acyl-carrier protein] reductase I: Mrub_0266.

## Modules complete in this genome
  beta-Oxidation, acyl-CoA synthesis (M00086)
  Fatty acid biosynthesis, initiation (M00082)
  Fatty acid biosynthesis, elongation (M00083)
  beta-Oxidation (M00087)
